Organism: Wolinella succinogenes DSM 1740
Category: Metabolite Pathway / Metabolic
Propagated by homology from SMP0000840

Summary
Escherichia coli can solely use D-galactonate as a carbon and energy source. The initial step, after the transport of galactonic acid into the cell is the dehydration of D-galactonate to 2-dehydro-3-deoxy-D-galactonate by D-galactonate dehydratase. Subsequent phosphorylation by 2-dehydro-3-deoxygalactonate kinase and aldol cleavage by 2-oxo-3-deoxygalactonate 6-phosphate aldolase produces pyruvate and D-glyceraldehyde-3-phosphate, which enter central metabolism. Galactitol can also be utilized by E. coli K-12 as the sole source of carbon and energy. Each enters the cell via a specific phosphotransferase system, so the first intracellular species is D-galactitol-1-phosphate or D-galactitol-6-phosphate, which are identical. This sugar alcohol phosphate becomes the substrate for a dehydrogenase that oxidizes its 2-alcohol group to a keto group. Galactitol-1-phosphate is dehydrogenated to tagatose-6-phosphate which is then acted on by a kinase and an aldose and eventually is converted to glycolysis intermediates.

Pathway: Galactitol and Galactonate Degradation (SMP0404320)